Lactobacillus amylovorus DSM 20531 (Tjmoutinho/Lactobacillus): Ubiquinone and other terpenoid-quinone biosynthesis
Organism: Lactobacillus amylovorus DSM 20531
7 reactions and 2 genes.
The model file names no subsystems; reactions are grouped by the subsystem or pathway that their identifiers have in BiGG, VMH, KEGG or MetaCyc, so a group may be only a fragment of its pathway.

1. L-Tyrosine:2-oxoglutarate aminotransferase, EC 2.6.1.1, 2.6.1.5, 2.6.1.57
   2-Oxoglutarate + L-Tyrosine <-> L-Glutamate + p-hydroxyphenylpyruvate  (cytosol)
   Genes: 1423723_._10_._peg_._1422 or 1423723_._10_._peg_._1609

2. all-trans-octaprenyl-diphosphate:4-hydroxybenzoate 3-octaprenyltransferase, EC 2.5.1.-, 2.5.1.39
   4-Hydroxybenzoate + Farnesylfarnesylgeraniol -> PPi + H+ + 3-Octaprenyl-4-hydroxybenzoate  (cytosol)

3. 3-octaprenyl-4-hydroxybenzoate carboxy-lyase, EC 4.1.1.-
   H+ + 3-Octaprenyl-4-hydroxybenzoate -> CO2 + 2-Octaprenylphenol  (cytosol)

4. rxn03397_c, EC 2.1.1.201
   S-Adenosyl-L-methionine + 2-Octaprenyl-6-methoxy-1,4-benzoquinone -> S-Adenosyl-homocysteine + H+ + 2-Octaprenyl-3-methyl-6-methoxy-1,4-benzoquinone  (cytosol)

5. 2-Octaprenyl-3-methyl-6-methoxy-1,4-benzoquinone ,NADPH2:oxygen oxidoreductase, EC 1.14.13.-
   NADPH + O2 + H+ + 2-Octaprenyl-3-methyl-6-methoxy-1,4-benzoquinone -> H2O + NADP + 2-Octaprenyl-3-methyl-5-hydroxy-6-methoxy-1,4-benzoquinone  (cytosol)

6. 3-demethylubiquinone-9 3-o-methyltransferase, EC 2.1.1.64
   S-Adenosyl-L-methionine + 2-Octaprenyl-3-methyl-5-hydroxy-6-methoxy-1,4-benzoquinone -> S-Adenosyl-homocysteine + H+ + Ubiquinone-8  (cytosol)

7. S-adenosyl-L-methionine:3-(all-trans-octaprenyl)benzene-1,2-diol 2-O-methyltransferase, EC 2.1.1.222
   S-Adenosyl-L-methionine + 2-Octaprenyl-6-hydroxyphenol -> S-Adenosyl-homocysteine + H+ + 2-Octaprenyl-6-methoxyphenol  (cytosol)

Genes: 1423723_._10_._peg_._1422, 1423723_._10_._peg_._1609